Propanoate metabolism in Prevotella corporis
Subsystem of 28128.0 (lanl/friendlyNets), a genome-scale metabolic model of Prevotella corporis. It holds 4 reactions and 4 genes.
The model file names no subsystems; reactions are grouped by the subsystem or pathway that their identifiers have in BiGG, VMH, KEGG or MetaCyc, so a group may be only a fragment of its pathway.

- D-methylmalonyl-CoA + H+ -> Propionyl-CoA + CO2 in the cytosol. (S)-methylmalonyl-CoA carboxy-lyase (propanoyl-CoA-forming) (EC 4.1.1.41, 4.1.1.94, 7.2.4.3), encoded by WP_060941507.1.
- 2-Oxobutyrate + CoA <-> Formate + Propionyl-CoA in the cytosol. propanoyl-CoA:formate C-propanoyltransferase (EC 2.3.1.-, 2.3.1.54), encoded by WP_028901413.1.
- Phosphate + Propionyl-CoA <-> Propionyl phosphate + CoA in the cytosol. propanoyl-CoA:phosphate propanoyltransferase (EC 2.3.1.-, 2.3.1.222, 2.3.1.8), encoded by WP_060940909.1.
- Propanal + NADH + H+ <-> Optal + NAD in the cytosol. Propane-1,3-diol:NAD+ 1-oxidoreductase (EC 1.1.1.1, 1.1.1.202), encoded by WP_197417894.1.

Genes: WP_060941507.1, WP_028901413.1, WP_060940909.1, WP_197417894.1